Aminobenzoate degradation in Staphylococcus sp. SM9054
Subsystem of 2807624.3 (emmamglass/PATHGENN), a genome-scale metabolic model of Staphylococcus sp. SM9054. It holds 4 reactions and 5 genes.
The model file names no subsystems; reactions are grouped by the subsystem or pathway that their identifiers have in BiGG, VMH, KEGG or MetaCyc, so a group may be only a fragment of its pathway.
The model names genes by KEGG entries, such as sav:SAV0929. These are probably homologs, not this organism's own genes.

1. 4-Nitrophenylphosphatase (rxn27618_c), EC 3.1.3.1, 3.1.3.2, 3.1.3.41
   4-Nitrophenyl phosphate + H2O <=> PNP + Phosphate  (cytosol)
   Genes: sav:SAV0929

2. Acylamide aminohydrolase (rxn03869_c), EC 3.5.1.4
   Benzamide + H2O => Benzoate + NH3  (cytosol)
   Genes: vei:Veis_0353 or lagg:B0E33_10030

3. rxn07541 (rxn07541_c), EC 1.7.1.-
   o-Nitrobenzoate + 2 NADPH + 2 H+ <=> o-Hydroxylaminobenzoate + H2O + 2 NADP  (cytosol)
   Genes: ag:BAF56676

4. Benzoyl phosphate phosphohydrolase (rxn01034_c), EC 3.6.1.7
   Benzoyl phosphate + H2O => Phosphate + H+ + Benzoate  (cytosol)
   Genes: sau:SA1236